One subsystem of Escherichia coli K12 SEED model (ModelSEED/ProjectNotebooks), a genome-scale metabolic model of Escherichia coli K-12: 4 reactions and 1 gene.
The model file names no subsystems; reactions are grouped by the subsystem or pathway that their identifiers have in BiGG, VMH, KEGG or MetaCyc, so a group may be only a fragment of its pathway.

- NADP + Tetrahydrofolate <-> NADPH + H+ + Dihydrofolate in the cytosol. 5,6,7,8-Tetrahydrofolate:NADP+ oxidoreductase (EC 1.5.1.3), encoded by peg.49.
- NADP + 5-10-Methylenetetrahydrofolate <-> NADPH + 5-10-Methenyltetrahydrofolate in the cytosol. 5,10-methylenetetrahydrofolate:NADP+ oxidoreductase (EC 1.5.1.5), encoded by unknown gene.
- H2O + 5-10-Methenyltetrahydrofolate <-> H+ + 10-Formyltetrahydrofolate in the cytosol. 5,10-Methenyltetrahydrofolate 5-hydrolase(decyclizing) (EC 3.5.4.9), encoded by unknown gene.
- NADH + H+ + 5-10-Methylenetetrahydrofolate -> NAD + 5-Methyltetrahydrofolate in the cytosol. 5-methyltetrahydrofolate:NAD+ oxidoreductase (EC 1.5.1.20), encoded by unknown gene.

Subsystem: One carbon pool by folate